C_scindens_ATCC35704 (cumbof/muODE): L-threonine biosynthesis
Organism: an organism or community that the file does not name
3 reactions and 1 gene.

1. ATP:L-homoserine O-phosphotransferase (rxn01300_c0), EC 2.7.1.39
   ATP + L-Homoserine => H+ + ADP + O-Phospho-L-homoserine  (cytosol)

2. O-phospho-L-homoserine phosphate-lyase (adding water;L-threonine-forming) (rxn01069_c0), EC 4.2.3.1
   H2O + O-Phospho-L-homoserine <=> Phosphate + L-Threonine  (cytosol)
   Genes: CP036170_1_149

3. O-Phospho-4-hydroxy-L-threonine phospho-lyase (adding water) (rxn03446_c0), EC 4.2.3.1
   H2O + 4-(Phosphonooxy)-threonine <=> Phosphate + 4-Hydroxy-L-threonine  (cytosol)
   Genes: CP036170_1_149